Opt83333_1.gapfilled (migp11/consistency-analysis): Sialic Acid Metabolism
Organism: an organism or community that the file does not name
6 reactions and 5 genes.

1. N-Acetylneuraminate pyruvate-lyase (rxn01322), EC 2.7.1.59, 4.1.3.3, 4.2.1.66
   Neu5Ac <-> N-Acetyl-D-mannosamine + Pyruvate  (cytosol)
   Genes: peg.3169

2. N-Acetyl-D-glucosamine 6-phosphate 2-epimerase (rxn01506), EC 5.1.3.9
   N-Acetyl-D-glucosamine 6-phosphate <-> N-Acetylmannosamine 6-phosphate  (cytosol)
   Genes: peg.3167

3. D-Glucosamine 1-phosphate 1,6-phosphomutase (rxn01485), EC 5.4.2.10
   D-Glucosamine phosphate -> D-Glucosamine1-phosphate  (cytosol)
   Genes: peg.3119

4. Acetyl-CoA:D-glucosamine-1-phosphate N-acetyltransferase (rxn03638), EC 2.3.1.157
   Acetyl-CoA + D-Glucosamine1-phosphate -> H+ + CoA + N-Acetyl-D-glucosamine1-phosphate  (cytosol)
   Genes: peg.3667

5. UTP:N-acetyl-alpha-D-glucosamine-1-phosphate uridylyltransferase (rxn00293), EC 2.7.7.23
   UTP + N-Acetyl-D-glucosamine1-phosphate <-> PPi + UDP-N-acetylglucosamine  (cytosol)
   Genes: peg.3667

6. UDP-N-acetyl-D-glucosamine 2-epimerase (rxn00297), EC 5.1.3.14
   UDP-N-acetylglucosamine -> UDP-N-acetyl-D-mannosamine  (cytosol)
   Genes: peg.3715